A KEGG organism pathway
Organism: Equus asinus (ass) (Eukaryotes > Animals > Mammals > Perissodactyla) (part 10 of 14)
Derived from the reference map by orthology, which does not show that the pathway is active here.

[Further reactions]
  L-Citrulline <=> L-Arginine. 2 L-Arginine + 4 Oxygen + 3 NADPH + 3 H+ <=> 2 Nitric oxide + 2 L-Citrulline + 3 NADP+ + 4 H2O (R00557, EC 1.14.13.39). Catalysed by nitric-oxide synthase, brain: NOS1; nitric-oxide synthase, inducible: NOS2; nitric-oxide synthase, endothelial: NOS3.
  Pyridoxal phosphate <=> Pyridoxamine phosphate. Pyridoxamine phosphate + H2O + Oxygen <=> Pyridoxal phosphate + Ammonia + Hydrogen peroxide (R00277, EC 1.4.3.5). Catalysed by pyridoxamine 5'-phosphate oxidase: PNPO.
  Pyridoxamine phosphate <=> Pyridoxamine. ATP + Pyridoxamine <=> ADP + Pyridoxamine phosphate (R02493, EC 2.7.1.35). Catalysed by pyridoxine kinase: PDXK.
  Pyridoxamine phosphate <=> Pyridoxamine. Pyridoxamine + Orthophosphate <=> Pyridoxamine phosphate + H2O (R02494, EC 3.1.3.74). Catalysed by pyridoxal phosphatase: PDXP; pyridoxal phosphate phosphatase PHOSPHO2: PHOSPHO2.
  D-Gluconic acid <=> D-Glucono-1,5-lactone. D-Glucono-1,5-lactone + H2O <=> D-Gluconic acid (R01519, EC 3.1.1.17). Catalysed by gluconolactonase: RGN.
  D-Gluconic acid <=> 6-Phospho-D-gluconate. ATP + D-Gluconic acid <=> ADP + 6-Phospho-D-gluconate (R01737, EC 2.7.1.12). Catalysed by gluconokinase: IDNK (106823065).
  Tryptamine <=> Indole-3-acetaldehyde. Tryptamine + H2O + Oxygen <=> Indole-3-acetaldehyde + Ammonia + Hydrogen peroxide (R02173, EC 1.4.3.22, 1.4.3.4). Catalysed by monoamine oxidase: MAOB, 106838326; diamine oxidase: AOC1 (106823380).
  Tryptamine <=> N-Methyltryptamine. S-Adenosyl-L-methionine + Tryptamine <=> S-Adenosyl-L-homocysteine + N-Methyltryptamine (R02174, EC 2.1.1.49). Catalysed by methyltransferase: 106830978, INMT (106831065).
  Pregnenolone <=> 3beta-Hydroxypregn-5-en-20-one sulfate. Pregnenolone + Sulfate <=> 3beta-Hydroxypregn-5-en-20-one sulfate + H2O (R08942, EC 3.1.6.2). Catalysed by steryl-sulfatase: STS.
  Pregnenolone <=> 3beta-Hydroxypregn-5-en-20-one sulfate. Pregnenolone + 3'-Phosphoadenylyl sulfate <=> 3beta-Hydroxypregn-5-en-20-one sulfate + Adenosine 3',5'-bisphosphate (R08978, EC 2.8.2.2). Catalysed by alcohol sulfotransferase: SULT2B1.
  17alpha-Hydroxyprogesterone <=> Androstenedione. 17alpha-Hydroxyprogesterone + [Reduced NADPH---hemoprotein reductase] + Oxygen <=> Androstenedione + Acetate + [Oxidized NADPH---hemoprotein reductase] + H2O (R08518, EC 1.14.14.32). Catalysed by steroid 17alpha-monooxygenase / 17alpha-hydroxyprogesterone deacetylase: CYP17A1.
  Androstenedione <=> 11beta-Hydroxyandrost-4-ene-3,17-dione. 2 Reduced adrenal ferredoxin + Androstenedione + Oxygen + 2 H+ <=> 11beta-Hydroxyandrost-4-ene-3,17-dione + 2 Oxidized adrenal ferredoxin + H2O (R02725, EC 1.14.15.4). Catalysed by steroid 11beta-monooxygenase: 106827552, 123275604.
  11beta-Hydroxyandrost-4-ene-3,17-dione <=> Adrenosterone. 11beta-Hydroxyandrost-4-ene-3,17-dione + NADP+ <=> Adrenosterone + NADPH + H+ (R04758, EC 1.1.1.146). Catalysed by corticosteroid 11-beta-dehydrogenase isozyme 1: HSD11B1, HSD11B1L.
  Androstenedione <=> 5alpha-Androstane-3,17-dione. 5alpha-Androstane-3,17-dione + NADP+ <=> Androstenedione + NADPH + H+ (R10242, EC 1.3.1.22). Catalysed by 3-oxo-5-alpha-steroid 4-dehydrogenase 1: SRD5A1; 3-oxo-5-alpha-steroid 4-dehydrogenase 2: SRD5A2; 3-oxo-5-alpha-steroid 4-dehydrogenase 3 / polyprenol reductase: SRD5A3.
  5alpha-Androstane-3,17-dione <=> Dihydrotestosterone. 5alpha-Androstane-3,17-dione + NADPH + H+ <=> Dihydrotestosterone + NADP+ (R13220, EC 1.1.1.51, 1.1.1.64). Catalysed by aldo-keto reductase family 1 member C3: 106824650, 106827241, 106827468, 106846832, 106846833, 106846834, 123281999; testosterone 17beta-dehydrogenase (NADP+): HSD17B3.
  5alpha-Androstane-3,17-dione <=> Dihydrotestosterone. 5alpha-Androstane-3,17-dione + NADH + H+ <=> Dihydrotestosterone + NAD+ (R13221, EC 1.1.1.51). Catalysed by aldo-keto reductase family 1 member C3: 106824650, 106827241, 106827468, 106846832, 106846833, 106846834, 123281999.
  Androsterone <=> 5alpha-Androstane-3,17-dione. Androsterone + NAD+ <=> 5alpha-Androstane-3,17-dione + NADH + H+ (R02476, EC 1.1.1.239, 1.1.1.357, 1.1.1.50, 1.1.1.-). Catalysed by 3alpha-hydroxysteroid 3-dehydrogenase / chlordecone reductase: 106827243; 17beta-estradiol 17-dehydrogenase / all-trans-retinol dehydrogenase (NAD+) / 3alpha(17beta)-hydroxysteroid dehydrogenase (NAD+): HSD17B6; 11-cis-retinol dehydrogenase / 3alpha-hydroxysteroid dehydrogenase: RDH5; retinol dehydrogenase / 3alpha-hydroxysteroid dehydrogenase: DHRS9.
  Androsterone <=> 5alpha-Androstane-3,17-dione. Androsterone + NADP+ <=> 5alpha-Androstane-3,17-dione + NADPH + H+ (R02477, EC 1.1.1.357, 1.1.1.50). Catalysed by 3alpha-hydroxysteroid 3-dehydrogenase / chlordecone reductase: 106827243.
  Androsterone <=> Androsterone glucuronide. Androsterone + UDP-glucuronate <=> Androsterone glucuronide + UDP (R02478, EC 2.4.1.17). Catalysed by glucuronosyltransferase: 106826094, 106826096, 106826098, 106838827, 106840157, 106840158, 106840160, 106843227, 106843230, 106843231, 106844762, 106844855, 106844857.
  Progesterone <=> 20alpha-Hydroxy-4-pregnen-3-one. 20alpha-Hydroxy-4-pregnen-3-one + NAD+ <=> Progesterone + NADH + H+ (R02207, EC 1.1.1.149). Catalysed by 20alpha/3alpha-hydroxysteroid dehydrogenase / dihydrodiol dehydrogenase: LOC106827244 (106827244).
  Progesterone <=> 20alpha-Hydroxy-4-pregnen-3-one. 20alpha-Hydroxy-4-pregnen-3-one + NADP+ <=> Progesterone + NADPH + H+ (R02209, EC 1.1.1.149). Catalysed by 20alpha/3alpha-hydroxysteroid dehydrogenase / dihydrodiol dehydrogenase: LOC106827244.
  Progesterone <=> 5beta-Pregnane-3,20-dione. 5beta-Pregnane-3,20-dione + Acceptor <=> Progesterone + Reduced acceptor (R02215, EC 1.3.99.6). Catalysed by 3-oxo-5-beta-steroid 4-dehydrogenase: AKR1D1.
  5beta-Pregnane-3,20-dione <=> Pregnanolone. Pregnanolone + NAD+ <=> 5beta-Pregnane-3,20-dione + NADH + H+ (R04845, EC 1.1.1.50). Catalysed by 3alpha-hydroxysteroid 3-dehydrogenase / chlordecone reductase: 106827243.
  5beta-Pregnane-3,20-dione <=> Pregnanolone. Pregnanolone + NADP+ <=> 5beta-Pregnane-3,20-dione + NADPH + H+ (R04846, EC 1.1.1.50). Catalysed by 3alpha-hydroxysteroid 3-dehydrogenase / chlordecone reductase: 106827243.
  Progesterone <=> 11beta-Hydroxyprogesterone. Progesterone + 2 Reduced ferredoxin + Oxygen + 2 H+ <=> 11beta-Hydroxyprogesterone + 2 Oxidized ferredoxin + H2O (R02218, EC 1.14.15.4). Catalysed by steroid 11beta-monooxygenase: 106827552, 123275604.
  11beta-Hydroxyprogesterone <=> Corticosterone. 11beta-Hydroxyprogesterone + [Reduced NADPH---hemoprotein reductase] + Oxygen <=> Corticosterone + [Oxidized NADPH---hemoprotein reductase] + H2O (R03849, EC 1.14.14.16). Catalysed by steroid 21-monooxygenase: CYP21A2.
  Progesterone <=> 5beta-Pregnane-3,20-dione. Progesterone + NADPH + H+ <=> 5beta-Pregnane-3,20-dione + NADP+ (R02219, EC 1.3.1.3). Catalysed by 3-oxo-5-beta-steroid 4-dehydrogenase: AKR1D1.
  Dehydroepiandrosterone <=> Dehydroepiandrosterone sulfate. Dehydroepiandrosterone sulfate + H2O <=> Dehydroepiandrosterone + Sulfate (R03404, EC 3.1.6.2). Catalysed by steryl-sulfatase: STS.
  Dehydroepiandrosterone <=> Dehydroepiandrosterone sulfate. 3'-Phosphoadenylyl sulfate + Dehydroepiandrosterone <=> Adenosine 3',5'-bisphosphate + Dehydroepiandrosterone sulfate (R03405, EC 2.8.2.2). Catalysed by alcohol sulfotransferase: SULT2B1.
  Estrone <=> Estrone 3-sulfate. 3'-Phosphoadenylyl sulfate + Estrone <=> Adenosine 3',5'-bisphosphate + Estrone 3-sulfate (R02350, EC 2.8.2.4). Catalysed by estrone sulfotransferase: 106838823, 106838824.
  Estrone <=> Estradiol-17beta. Estradiol-17beta + NAD+ <=> Estrone + NADH + H+ (R02352, EC 1.1.1.51, 1.1.1.62). Catalysed by 17beta-estradiol 17-dehydrogenase: HSD17B1 (106826452); aldo-keto reductase family 1 member C3: 106824650, 106827241, 106827468, 106846832, 106846833, 106846834, 123281999; 17beta-estradiol 17-dehydrogenase / very-long-chain 3-oxoacyl-CoA reductase: HSD17B12 (106843965), 106848436; 17beta-estradiol 17-dehydrogenase / 3alpha(17beta)-hydroxysteroid dehydrogenase (NAD+): HSD17B2; 17beta-estradiol 17-dehydrogenase / all-trans-retinol dehydrogenase (NAD+) / 3alpha(17beta)-hydroxysteroid dehydrogenase (NAD+): HSD17B6; 17beta-estradiol 17-dehydrogenase / 3alpha(17beta)-hydroxysteroid dehydrogenase (NAD+) / 3-oxoacyl-[acyl-carrier protein] reductase alpha subunit: HSD17B8; 17beta-estradiol 17-dehydrogenase / 3beta-hydroxysteroid 3-dehydrogenase: HSD17B7.
  Estradiol-17beta <=> 19-Oxotestosterone. 19-Oxotestosterone + Oxygen + [Reduced NADPH---hemoprotein reductase] <=> Estradiol-17beta + Formate + [Oxidized NADPH---hemoprotein reductase] + H2O (R03087, EC 1.14.14.14). Catalysed by aromatase: CYP19A1.
  19-Oxotestosterone <=> 19-Hydroxytestosterone. 19-Hydroxytestosterone + [Reduced NADPH---hemoprotein reductase] + Oxygen <=> 19-Oxotestosterone + [Oxidized NADPH---hemoprotein reductase] + 2 H2O (R04761, EC 1.14.14.14). Catalysed by aromatase: CYP19A1.
  19-Hydroxytestosterone <=> Testosterone. Testosterone + [Reduced NADPH---hemoprotein reductase] + Oxygen <=> 19-Hydroxytestosterone + [Oxidized NADPH---hemoprotein reductase] + H2O (R02501, EC 1.14.14.14). Catalysed by aromatase: CYP19A1.
  Testosterone <=> Androstenediol. Testosterone + H+ + NADH <=> Androstenediol + NAD+ (R02499, EC 1.1.1.145, 5.3.3.1). Catalysed by 3beta-hydroxy-Delta5-steroid dehydrogenase / steroid Delta-isomerase: HSD3B2.
  Androstenediol <=> Dehydroepiandrosterone. Androstenediol + NAD+ <=> Dehydroepiandrosterone + NADH + H+ (R03406, EC 1.1.1.51). Catalysed by aldo-keto reductase family 1 member C3: 106824650, 106827241, 106827468, 106846832, 106846833, 106846834, 123281999.
  Androstenediol <=> Dehydroepiandrosterone. Androstenediol + NADP+ <=> Dehydroepiandrosterone + NADPH + H+ (R03407, EC 1.1.1.51). Catalysed by aldo-keto reductase family 1 member C3: 106824650, 106827241, 106827468, 106846832, 106846833, 106846834, 123281999.
  Estradiol-17beta <=> Estriol. Estradiol-17beta + H+ + Oxygen + NADPH <=> Estriol + NADP+ + H2O (R03089, EC 1.14.14.1). Catalysed by cytochrome P450 family 1 subfamily A1: CYP1A1.
  Estriol <=> 16alpha-Hydroxyestrone. Estriol + NAD+ <=> 16alpha-Hydroxyestrone + NADH + H+ (R04681, EC 1.1.1.62). Catalysed by 17beta-estradiol 17-dehydrogenase: HSD17B1; 17beta-estradiol 17-dehydrogenase / very-long-chain 3-oxoacyl-CoA reductase: HSD17B12, 106848436; 17beta-estradiol 17-dehydrogenase / 3alpha(17beta)-hydroxysteroid dehydrogenase (NAD+): HSD17B2; 17beta-estradiol 17-dehydrogenase / all-trans-retinol dehydrogenase (NAD+) / 3alpha(17beta)-hydroxysteroid dehydrogenase (NAD+): HSD17B6; 17beta-estradiol 17-dehydrogenase / 3alpha(17beta)-hydroxysteroid dehydrogenase (NAD+) / 3-oxoacyl-[acyl-carrier protein] reductase alpha subunit: HSD17B8; 17beta-estradiol 17-dehydrogenase / 3beta-hydroxysteroid 3-dehydrogenase: HSD17B7.
  Estriol <=> 16alpha-Hydroxyestrone. Estriol + NADP+ <=> 16alpha-Hydroxyestrone + NADPH + H+ (R04682, EC 1.1.1.62). Catalysed by 17beta-estradiol 17-dehydrogenase: HSD17B1; 17beta-estradiol 17-dehydrogenase / very-long-chain 3-oxoacyl-CoA reductase: HSD17B12, 106848436; 17beta-estradiol 17-dehydrogenase / 3alpha(17beta)-hydroxysteroid dehydrogenase (NAD+): HSD17B2; 17beta-estradiol 17-dehydrogenase / all-trans-retinol dehydrogenase (NAD+) / 3alpha(17beta)-hydroxysteroid dehydrogenase (NAD+): HSD17B6; 17beta-estradiol 17-dehydrogenase / 3alpha(17beta)-hydroxysteroid dehydrogenase (NAD+) / 3-oxoacyl-[acyl-carrier protein] reductase alpha subunit: HSD17B8; 17beta-estradiol 17-dehydrogenase / 3beta-hydroxysteroid 3-dehydrogenase: HSD17B7.
  Estrone <=> Estradiol-17beta. Estradiol-17beta + NADP+ <=> Estrone + NADPH + H+ (R02353, EC 1.1.1.51, 1.1.1.62). Catalysed by 17beta-estradiol 17-dehydrogenase: HSD17B1; aldo-keto reductase family 1 member C3: 106824650, 106827241, 106827468, 106846832, 106846833, 106846834, 123281999; 17beta-estradiol 17-dehydrogenase / very-long-chain 3-oxoacyl-CoA reductase: HSD17B12, 106848436; 17beta-estradiol 17-dehydrogenase / 3alpha(17beta)-hydroxysteroid dehydrogenase (NAD+): HSD17B2; 17beta-estradiol 17-dehydrogenase / all-trans-retinol dehydrogenase (NAD+) / 3alpha(17beta)-hydroxysteroid dehydrogenase (NAD+): HSD17B6; 17beta-estradiol 17-dehydrogenase / 3alpha(17beta)-hydroxysteroid dehydrogenase (NAD+) / 3-oxoacyl-[acyl-carrier protein] reductase alpha subunit: HSD17B8; 17beta-estradiol 17-dehydrogenase / 3beta-hydroxysteroid 3-dehydrogenase: HSD17B7.
  Estrone <=> 16alpha-Hydroxyestrone. Estrone + H+ + Oxygen + NADPH <=> 16alpha-Hydroxyestrone + NADP+ + H2O (R02356, EC 1.14.14.1). Catalysed by cytochrome P450 family 3 subfamily A: 106825164, 106825167, 106832275, 106832276, 106832277.
  Thymine <=> Thymidine. Thymidine + Orthophosphate <=> Thymine + 2-Deoxy-D-ribose 1-phosphate (R01570, EC 2.4.2.4). Catalysed by thymidine phosphorylase: TYMP (106846014).
  Thymidine <=> dTMP. ATP + Thymidine <=> ADP + dTMP (R01567, EC 2.7.1.21). Catalysed by thymidine kinase: TK2 (106839411), TK1 (106845246).
  dTMP <=> dTDP. dTDP + H2O <=> dTMP + Orthophosphate (R02092, EC 3.6.1.5). Catalysed by apyrase: ENTPD8, ENTPD1, ENTPD3.
  dTDP <=> dTTP. dTTP + H2O <=> dTDP + Orthophosphate (R02095, EC 3.6.1.5). Catalysed by apyrase: ENTPD8, ENTPD1, ENTPD3.
  dTTP <=> dTMP. dTTP + H2O <=> dTMP + Diphosphate (R11323, EC 3.6.1.9, 3.6.1.-). Catalysed by ectonucleotide pyrophosphatase/phosphodiesterase family member 1/3: ENPP1, ENPP3, LOC106835758; putative bifunctional nucleoside triphosphate pyrophosphatase / methyltransferase: ASMTL.
  Thymidine <=> dTMP. dTMP + H2O <=> Thymidine + Orthophosphate (R01569, EC 3.1.3.5, 3.1.3.89). Catalysed by 5'-nucleotidase: NT5C, NT5C1A, NT5C1B, NT5C2, NT5DC4, NT5M; 5'-deoxynucleotidase: HDDC2; 5'-nucleotidase: NT5E.
  iGb3-Cer + UDP-N-acetyl-D-galactosamine <=> iGb4-Cer. UDP-N-acetyl-D-galactosamine + iGb3-Cer <=> UDP + iGb4-Cer (R11321, EC 2.4.1.79). Catalysed by galactosylgalactosylglucosylceramide beta-D-acetylgalactosaminyltransferase: B3GALNT1.
  iGb4-Cer + UDP-N-acetyl-D-galactosamine <=> (Gal)2 (GalNAc)2 (Glc)1 (Cer)1. UDP-N-acetyl-D-galactosamine + iGb4-Cer <=> UDP + G02977 (R11322, EC 2.4.1.88). Catalysed by globoside alpha-N-acetylgalactosaminyltransferase: GBGT1 (106845361).
  Thomsen-Friedenreich antigen <=> Sialyl T antigen. CMP-N-acetylneuraminate + Thomsen-Friedenreich antigen <=> CMP + Sialyl T antigen (R05913, EC 2.4.3.4). Catalysed by beta-galactoside alpha-2,3-sialyltransferase (sialyltransferase 4A): ST3GAL1 (106824816); beta-galactoside alpha-2,3-sialyltransferase (sialyltransferase 4B): ST3GAL2 (106823448).
  Sialyl T antigen <=> (Gal)1 (GalNAc)1 (Neu5Ac)2 (Ser/Thr)1. CMP-N-acetylneuraminate + Sialyl T antigen <=> CMP + G00027 (R05914, EC 2.4.3.3, 2.4.3.7). Catalysed by N-acetylgalactosaminide alpha-2,6-sialyltransferase (sialyltransferase 7C): ST6GALNAC3 (106836550); N-acetylgalactosaminide alpha-2,6-sialyltransferase (sialyltransferase 7D): ST6GALNAC4 (106845456); alpha-N-acetylgalactosaminide alpha-2,6-sialyltransferase (sialyltransferase 7A): ST6GALNAC1 (106830340); alpha-N-acetylgalactosaminide alpha-2,6-sialyltransferase (sialyltransferase 7B): ST6GALNAC2 (106830336).
  (GalNAc)1 (GlcNAc)1 (Ser/Thr)1 <=> (Gal)1 (GalNAc)1 (GlcNAc)1 (Ser/Thr)1. UDP-D-galactose + G00031 <=> UDP + G00032 (R07628, EC 2.4.1.-). Catalysed by beta-1,4-galactosyltransferase 5: B4GALT5.
  Biotin <=> Biotinyl-5'-AMP. ATP + Biotin <=> Diphosphate + Biotinyl-5'-AMP (R01074, EC 6.3.4.10, 6.3.4.11, 6.3.4.15, 6.3.4.9). Catalysed by biotin---protein ligase: HLCS (106831403).
  Biotinyl-5'-AMP <=> Holo-[carboxylase]. Biotinyl-5'-AMP + Apo-[carboxylase] <=> AMP + Holo-[carboxylase] (R05145, EC 6.3.4.10, 6.3.4.11, 6.3.4.15, 6.3.4.9). Catalysed by biotin---protein ligase: HLCS.
  HCO3- <=> CO2. HCO3- + H+ <=> CO2 + H2O (R10092, EC 4.2.1.1). Catalysed by carbonic anhydrase: 106826776, CA3 (106829851), CA1 (106829852), CA13 (106829853), CA12 (106837244), CA7 (106839525), CA5B (106841575), CA8 (106841674), CA14 (106846549), CA9 (106846980), CA6 (106847604), CA5A (106847790); carbonic anhydrase 2: CA2 (106829849); carbonic anhydrase 4: CA4 (106844694).
  Starch <=> alpha-D-Glucose. Starch + H2O <=> D-Glucose + Starch (R01790, EC 3.2.1.3). Catalysed by maltase-glucoamylase: MGAM2, MGAM.
  Starch <=> Dextrin. Starch <=> Dextrin + Maltose (R02112, EC 3.2.1.1). Catalysed by alpha-amylase: 106828097.
  Maltodextrin <=> Maltose. Maltodextrin + H2O <=> Maltose (R11262, EC 3.2.1.1). Catalysed by alpha-amylase: 106828097.
  Maltose <=> D-Glucose. Maltose + H2O <=> 2 D-Glucose (R00028, EC 3.2.1.20). Catalysed by maltase-glucoamylase: MGAM2, MGAM; lysosomal alpha-glucosidase: GAA; neutral alpha-glucosidase C: GANC.
  S-Adenosyl-L-homocysteine <=> S-Adenosyl-L-methionine. S-Adenosyl-L-methionine + Glycine <=> S-Adenosyl-L-homocysteine + Sarcosine (R00367, EC 2.1.1.20). Catalysed by glycine N-methyltransferase: GNMT (106828715).
  6-Pyruvoyltetrahydropterin <=> 6-Lactoyl-5,6,7,8-tetrahydropterin. 6-Lactoyl-5,6,7,8-tetrahydropterin + NADP+ <=> 6-Pyruvoyltetrahydropterin + NADPH + H+ (R04285, EC 1.1.1.184, 1.1.1.21). Catalysed by aldehyde reductase: AKR1B1; carbonyl reductase 1: 106831418, 106831423.
  6-Lactoyl-5,6,7,8-tetrahydropterin <=> Tetrahydrobiopterin. Tetrahydrobiopterin + NADP+ <=> 6-Lactoyl-5,6,7,8-tetrahydropterin + NADPH + H+ (R01813, EC 1.1.1.153). Catalysed by sepiapterin reductase: SPR.
  Tetrahydrobiopterin <=> Dihydrobiopterin. Dihydrobiopterin + NADH + H+ <=> Tetrahydrobiopterin + NAD+ (R01793, EC 1.5.1.34). Catalysed by dihydropteridine reductase: QDPR (106829599).
  7,8-Dihydrobiopterin <=> Sepiapterin. 7,8-Dihydrobiopterin + NADP+ <=> Sepiapterin + NADPH + H+ (R02975, EC 1.1.1.153, 1.1.1.184). Catalysed by sepiapterin reductase: SPR; carbonyl reductase 1: 106831418, 106831423.
  Tetrahydrobiopterin <=> Dihydrobiopterin. Dihydrobiopterin + NADPH + H+ <=> Tetrahydrobiopterin + NADP+ (R01794, EC 1.5.1.34). Catalysed by dihydropteridine reductase: QDPR.
  Tetrahydrobiopterin <=> 4a-Hydroxytetrahydrobiopterin. L-Phenylalanine + Tetrahydrobiopterin + Oxygen <=> L-Tyrosine + 4a-Hydroxytetrahydrobiopterin (R07211, EC 1.14.16.1). Catalysed by phenylalanine-4-hydroxylase: PAH.
  4a-Hydroxytetrahydrobiopterin <=> Dihydrobiopterin. 4a-Hydroxytetrahydrobiopterin <=> Dihydrobiopterin + H2O (R04734, EC 4.2.1.96). Catalysed by 4a-hydroxytetrahydrobiopterin dehydratase: PCBD2 (106823013), PCBD1 (106830636).
  Tetrahydrobiopterin <=> 4a-Hydroxytetrahydrobiopterin. L-Tyrosine + Tetrahydrobiopterin + Oxygen <=> 3,4-Dihydroxy-L-phenylalanine + 4a-Hydroxytetrahydrobiopterin (R07212, EC 1.14.16.2). Catalysed by tyrosine 3-monooxygenase: TH.
  Tetrahydrobiopterin <=> 4a-Hydroxytetrahydrobiopterin. L-Tryptophan + Tetrahydrobiopterin + Oxygen <=> 5-Hydroxy-L-tryptophan + 4a-Hydroxytetrahydrobiopterin (R07213, EC 1.14.16.4). Catalysed by tryptophan 5-monooxygenase: TPH2, TPH1.
  Tetrahydrobiopterin <=> 6-(1'-Hydroxy-2'-oxopropyl)-tetrahydropterin. Tetrahydrobiopterin + NADP+ <=> 6-(1'-Hydroxy-2'-oxopropyl)-tetrahydropterin + NADPH + H+ (R11764, EC 1.1.1.21). Catalysed by aldehyde reductase: AKR1B1.
  6-(1'-Hydroxy-2'-oxopropyl)-tetrahydropterin <=> 6-Pyruvoyltetrahydropterin. 6-(1'-Hydroxy-2'-oxopropyl)-tetrahydropterin + NADP+ <=> 6-Pyruvoyltetrahydropterin + NADPH + H+ (R11763, EC 1.1.1.153, 1.1.1.213). Catalysed by sepiapterin reductase: SPR; aldo-keto reductase family 1 member C3: 106824650, 106827241, 106827468, 106846832, 106846833, 106846834, 123281999.
  Tetrahydrobiopterin <=> 7,8-Dihydrobiopterin. Tetrahydrobiopterin + NADP+ <=> 7,8-Dihydrobiopterin + NADPH + H+ (R11765, EC 1.5.1.3). Catalysed by dihydrofolate reductase: DHFR.
  Naringenin <=> Naringenin 7-O-beta-D-glucoside. Naringenin 7-O-beta-D-glucoside + H2O <=> Naringenin + beta-D-Glucose (R13081, EC 3.2.1.21). Catalysed by beta-glucosidase: 106829631.
  N-Acetylneuraminate <=> N-Acetyl-D-mannosamine. N-Acetylneuraminate <=> N-Acetyl-D-mannosamine + Pyruvate (R01811, EC 4.1.3.3). Catalysed by N-acetylneuraminate lyase: NPL (106847451).
  Tyramine <=> 4-Hydroxyphenylacetaldehyde. Tyramine + H2O + Oxygen <=> 4-Hydroxyphenylacetaldehyde + Ammonia + Hydrogen peroxide (R02382, EC 1.4.3.21, 1.4.3.4). Catalysed by monoamine oxidase: MAOB, 106838326; primary-amine oxidase: AOC2, LOC106826525, LOC123275624.
  Very-long-chain acyl-CoA <=> Very-long-chain trans-2,3-dehydroacyl-CoA. Very-long-chain acyl-CoA + NADP+ <=> Very-long-chain trans-2,3-dehydroacyl-CoA + NADPH + H+ (R10828, EC 1.3.1.93). Catalysed by very-long-chain enoyl-CoA reductase: TECR (106844303).
  1,3-Diaminopropane <=> 3-Aminopropanal. 1,3-Diaminopropane + Oxygen + H2O <=> 3-Aminopropanal + Ammonia + Hydrogen peroxide (R03139, EC 1.4.3.21). Catalysed by primary-amine oxidase: AOC2, LOC106826525, LOC123275624.
  (S)-4-Hydroxymandelonitrile <=> Dhurrin. Dhurrin + H2O <=> (S)-4-Hydroxymandelonitrile + beta-D-Glucose (R10035, EC 3.2.1.21). Catalysed by beta-glucosidase: 106829631.
  Sphinganine <=> Sphinganine 1-phosphate. ATP + Sphinganine <=> ADP + Sphinganine 1-phosphate (R02976, EC 2.7.1.91). Catalysed by sphingosine kinase: SPHK1, SPHK2.
  Sphinganine 1-phosphate <=> Ethanolamine phosphate. Sphinganine 1-phosphate <=> Ethanolamine phosphate + Hexadecanal (R02464, EC 4.1.2.27). Catalysed by sphinganine-1-phosphate aldolase: SGPL1.
  Ethanolamine phosphate <=> Acetaldehyde. Ethanolamine phosphate + H2O <=> Acetaldehyde + Ammonia + Orthophosphate (R00748, EC 4.2.3.2). Catalysed by ethanolamine-phosphate phospho-lyase: ETNPPL (106829807).
  Sphinganine <=> Dihydroceramide. Dihydroceramide + H2O <=> Fatty acid + Sphinganine (R06518, EC 3.5.1.23). Catalysed by dihydroceramidase: ACER3 (106840385); acid ceramidase: ASAH1; neutral ceramidase: 106847425.
  Sphinganine <=> Sphinganine 1-phosphate. Sphinganine 1-phosphate + H2O <=> Sphinganine + Orthophosphate (R06520, EC 3.1.3.4). Catalysed by phospholipid phosphatase: PLPP3, PLPP1, PLPP2; sphingosine-1-phosphate phosphatase 1: SGPP1 (106839161); sphingosine-1-phosphate phosphotase 2: SGPP2 (106832476).
  Phytosphingosine <=> Phytoceramide. Phytoceramide + H2O <=> Fatty acid + Phytosphingosine (R06528, EC 3.5.1.23). Catalysed by acid ceramidase: ASAH1; neutral ceramidase: 106847425.
  N-Acylsphingosine <=> Ceramide 1-phosphate. ATP + N-Acylsphingosine <=> ADP + Ceramide 1-phosphate (R01495, EC 2.7.1.138). Catalysed by ceramide kinase: CERK (106845987).
  N-Acylsphingosine <=> Sphingosine. Acyl-CoA + Sphingosine <=> CoA + N-Acylsphingosine (R01496, EC 2.3.1.291, 2.3.1.297, 2.3.1.298, 2.3.1.299). Catalysed by sphingoid base N-stearoyltransferase: CERS1; sphingoid base N-palmitoyltransferase: CERS6, CERS5; very-long-chain ceramide synthase: CERS4, CERS2; very-long-chain ceramide synthase / ultra-long-chain ceramide synthase: CERS3.
  Sphingosine <=> Psychosine. UDP-alpha-D-galactose + Sphingosine <=> UDP + Psychosine (R01928, EC 2.4.1.47). Catalysed by ceramide galactosyltransferase: UGT8.
  Sphingosine <=> Sphingosine 1-phosphate. Sphingosine 1-phosphate + H2O <=> Sphingosine + Orthophosphate (R06521, EC 3.1.3.4). Catalysed by phospholipid phosphatase: PLPP3, PLPP1, PLPP2; sphingosine-1-phosphate phosphatase 1: SGPP1; sphingosine-1-phosphate phosphotase 2: SGPP2.
  Sphingosine <=> Psychosine. Psychosine + H2O <=> D-Galactose + Sphingosine (R13179, EC 3.2.1.46). Catalysed by galactosylceramidase: GALC (106834294).
  N-Acylsphingosine <=> Glucosylceramide. Glucosylceramide + H2O <=> D-Glucose + N-Acylsphingosine (R01498, EC 3.2.1.45). Catalysed by glucosylceramidase: GBA1 (106828495); non-lysosomal glucosylceramidase: GBA2 (106846979).
  N-Acylsphingosine <=> Sphingomyelin. Sphingomyelin + H2O <=> N-Acylsphingosine + Choline phosphate (R02541, EC 3.1.4.12). Catalysed by sphingomyelin phosphodiesterase: SMPD1 (106838188); sphingomyelin phosphodiesterase 2: SMPD2 (106829757); sphingomyelin phosphodiesterase 3: SMPD3 (106822434); sphingomyelin phosphodiesterase 4: SMPD4 (106822111); ectonucleotide pyrophosphatase/phosphodiesterase family member 7: ENPP7 (106845445).
  N-Acylsphingosine <=> Galactosylceramide. Galactosylceramide + H2O <=> D-Galactose + N-Acylsphingosine (R03617, EC 3.2.1.46). Catalysed by galactosylceramidase: GALC.
  Galactosylceramide <=> GM4. Galactosylceramide + N-Acetylneuraminate <=> GM4 + H2O (R04018, EC 3.2.1.18). Catalysed by sialidase-1: NEU1 (106822301); sialidase-2/3/4: NEU3 (106838794), NEU2 (106844847), NEU4 (106844915).
  Galactosylceramide <=> Sulfatide. Sulfatide + H2O <=> Galactosylceramide + Sulfate (R04856, EC 3.1.6.8). Catalysed by arylsulfatase A: ARSA (106846025).
  N-Acylsphingosine <=> Ceramide 1-phosphate. Ceramide 1-phosphate + H2O <=> N-Acylsphingosine + Orthophosphate (R06522, EC 3.1.3.4). Catalysed by phospholipid phosphatase: PLPP3, PLPP1, PLPP2; sphingosine-1-phosphate phosphatase 1: SGPP1; sphingosine-1-phosphate phosphotase 2: SGPP2.
  N-Acylsphingosine <=> Sphingomyelin. N-Acylsphingosine + Phosphatidylcholine <=> Sphingomyelin + 1,2-Diacyl-sn-glycerol (R08969, EC 2.7.8.27). Catalysed by sphingomyelin synthase / ceramide phosphoethanolamine synthase / phosphatidylethanolamine phospholipase C: SGMS2 (106829816), SGMS1 (106845892).
  S-(Hydroxymethyl)glutathione <=> S-Formylglutathione. S-(Hydroxymethyl)glutathione + NAD+ <=> S-Formylglutathione + NADH + H+ (R06983, EC 1.1.1.284). Catalysed by S-(hydroxymethyl)glutathione dehydrogenase / alcohol dehydrogenase: ADH5.
  S-Formylglutathione <=> Formate. S-Formylglutathione + H2O <=> Formate + Glutathione (R00527, EC 3.1.2.12). Catalysed by S-formylglutathione hydrolase: ESD (106829675), 106838939.
  (GlcNAc)2 (Man)5 (Asn)1 <=> (GlcNAc)3 (Man)5 (Asn)1. UDP-N-acetyl-D-glucosamine + G00012 <=> UDP + G00013 (R05983, EC 2.4.1.101). Catalysed by alpha-1,3-mannosyl-glycoprotein beta-1,2-N-acetylglucosaminyltransferase: MGAT1 (106825529).
  (GalNAc)2 (GlcA)1 (S)2 <=> DWA-2. G12336 + H2O <=> DWA-2 + N-Acetylgalactosamine 4-sulfate (R07825, EC 3.2.1.35). Catalysed by hyaluronoglucosaminidase: 106829838, 106829839, HYAL4, HYAL2, HYAL3.
  Molybdoenzyme molybdenum cofactor <=> Thio-molybdenum cofactor. Molybdoenzyme molybdenum cofactor + L-Cysteine + Reduced acceptor + H+ <=> Thio-molybdenum cofactor + L-Alanine + H2O + Acceptor (R11583, EC 2.8.1.9). Catalysed by molybdenum cofactor sulfurtransferase: MOCOS (106823547).
  Dopamine <=> 3,4-Dihydroxyphenylacetaldehyde. Dopamine + H2O + Oxygen <=> 3,4-Dihydroxyphenylacetaldehyde + Ammonia + Hydrogen peroxide (R04300, EC 1.4.3.21, 1.4.3.4). Catalysed by monoamine oxidase: MAOB, 106838326; primary-amine oxidase: AOC2, LOC106826525, LOC123275624.
  Dopamine <=> 3-Methoxytyramine. S-Adenosyl-L-methionine + Dopamine <=> S-Adenosyl-L-homocysteine + 3-Methoxytyramine (R04301, EC 2.1.1.6). Catalysed by catechol O-methyltransferase: 106822108, 106831650, COMT (123275677).
  3-Methoxytyramine <=> 3-Methoxy-4-hydroxyphenylacetaldehyde. 3-Methoxytyramine + H2O + Oxygen <=> 3-Methoxy-4-hydroxyphenylacetaldehyde + Hydrogen peroxide + Ammonia (R04890, EC 1.4.3.4). Catalysed by monoamine oxidase: MAOB, 106838326.
  3-Methoxy-4-hydroxyphenylacetaldehyde <=> Homovanillate. 3-Methoxy-4-hydroxyphenylacetaldehyde + NAD+ + H2O <=> Homovanillate + NADH + H+ (R04888, EC 1.2.1.5). Catalysed by aldehyde dehydrogenase (NAD(P)+): ALDH3B2, ALDH3A1, ALDH3B1.
  Homovanillate <=> 3,4-Dihydroxyphenylacetate. S-Adenosyl-L-methionine + 3,4-Dihydroxyphenylacetate <=> S-Adenosyl-L-homocysteine + Homovanillate (R03304, EC 2.1.1.6). Catalysed by catechol O-methyltransferase: 106822108, 106831650, COMT.
  3-Methoxy-4-hydroxyphenylacetaldehyde <=> Homovanillate. 3-Methoxy-4-hydroxyphenylacetaldehyde + NADP+ + H2O <=> Homovanillate + NADPH + H+ (R04889, EC 1.2.1.5). Catalysed by aldehyde dehydrogenase (NAD(P)+): ALDH3B2, ALDH3A1, ALDH3B1.
  gamma-L-Glutamyl-L-cysteine <=> 5-Oxoproline + L-Cysteine (R02743, EC 4.3.2.9). Catalysed by gamma-glutamylcyclotransferase: GGCT (106831060).
  5-Oxoproline <=> L-Glutamate. ATP + 5-Oxoproline + 2 H2O <=> ADP + Orthophosphate + L-Glutamate (R00251, EC 3.5.2.9). Catalysed by 5-oxoprolinase (ATP-hydrolysing): OPLAH (106841869).
  Propanoate <=> Propanoyl-CoA. ATP + Propanoate + CoA <=> AMP + Diphosphate + Propanoyl-CoA (R00925, EC 6.2.1.1, 6.2.1.17). Catalysed by acetyl-CoA synthetase: ACSS2, ACSS1; propionyl-CoA synthetase: ACSS3 (106826344).
  D-Tagatose 6-phosphate <=> D-Tagatose 1,6-bisphosphate. D-Tagatose 6-phosphate + ATP <=> D-Tagatose 1,6-bisphosphate + ADP (R03236, EC 2.7.1.11). Catalysed by 6-phosphofructokinase 1: PFKL, PFKM, PFKP.
  D-Tagatose 6-phosphate <=> D-Tagatose 1,6-bisphosphate. CTP + D-Tagatose 6-phosphate <=> CDP + D-Tagatose 1,6-bisphosphate (R03237, EC 2.7.1.11). Catalysed by 6-phosphofructokinase 1: PFKL, PFKM, PFKP.
  D-Tagatose 6-phosphate <=> D-Tagatose 1,6-bisphosphate. UTP + D-Tagatose 6-phosphate <=> UDP + D-Tagatose 1,6-bisphosphate (R03238, EC 2.7.1.11). Catalysed by 6-phosphofructokinase 1: PFKL, PFKM, PFKP.
  D-Tagatose 6-phosphate <=> D-Tagatose 1,6-bisphosphate. ITP + D-Tagatose 6-phosphate <=> IDP + D-Tagatose 1,6-bisphosphate (R03239, EC 2.7.1.11). Catalysed by 6-phosphofructokinase 1: PFKL, PFKM, PFKP.
  D-myo-Inositol 1,4,5-trisphosphate <=> 1D-myo-Inositol 1,4-bisphosphate. D-myo-Inositol 1,4,5-trisphosphate + H2O <=> 1D-myo-Inositol 1,4-bisphosphate + Orthophosphate (R03394, EC 3.1.3.56). Catalysed by inositol polyphosphate 5-phosphatase INPP5A: INPP5A; inositol polyphosphate 5-phosphatase INPP5J/K: INPP5K, INPP5J.
  1D-myo-Inositol 1,4-bisphosphate <=> myo-Inositol 4-phosphate. 1D-myo-Inositol 1,4-bisphosphate + H2O <=> myo-Inositol 4-phosphate + Orthophosphate (R03393, EC 3.1.3.57). Catalysed by inositol polyphosphate 1-phosphatase: INPP1.

The pathway described above: Metabolic pathways - Equus asinus (ass)
KEGG pathway eai01100
